One subsystem of Lactobacillus buchneri CD034 (Tjmoutinho/Lactobacillus), a genome-scale metabolic model of Lentilactobacillus buchneri subsp. silagei CD034: 3 reactions and 5 genes.
The model file names no subsystems; reactions are grouped by the subsystem or pathway that their identifiers have in BiGG, VMH, KEGG or MetaCyc, so a group may be only a fragment of its pathway.

reaction | equation | compartment | EC | gene rule | PMID
D-arabino-hex-3-ulose-6-phosphate isomerase | D-arabino-6-Phospho-hex-3-ulose <-> D-fructose-6-phosphate | cytosol | 5.3.1.27 | 1071400_._3_._peg_._77 or 1071400_._3_._peg_._422 | -
ATP:D-fructose-6-phosphate 1-phosphotransferase | ATP + D-fructose-6-phosphate <-> ADP + H+ + D-fructose-1,6-bisphosphate | cytosol | 2.7.1.11 | 1071400_._3_._peg_._1337 or 1071400_._3_._peg_._1739 | -
D-Fructose-1,6-bisphosphate 1-phosphohydrolase | H2O + D-fructose-1,6-bisphosphate -> Phosphate + D-fructose-6-phosphate | cytosol | 3.1.3.11 | 1071400_._3_._peg_._727 | -

Subsystem: Methane metabolism